KBase model GCF_001028645.1: Sulfur metabolism
Organism: Staphylococcus capitis subsp. capitis
3 reactions and 3 genes.
The model file names no subsystems; reactions are grouped by the subsystem or pathway that their identifiers have in BiGG, VMH, KEGG or MetaCyc, so a group may be only a fragment of its pathway.

1. AMP,sulfite:thioredoxin-disulfide oxidoreductase(adenosine-5'-phosphosulfate-forming) (rxn05256_c0), EC 1.8.4.10
   APS + trdrd → AMP + H+ + Sulfite + trdox  (cytosol)
   Genes: ayp1020_RS08875

2. hydrogen-sulfide:NADP+ oxidoreductase (rxn00623_c0), EC 1.8.1.2, 1.8.2.2
   3 H2O + 3 NADP + H2S ⇌ 3 NADPH + 3 H+ + Sulfite  (cytosol)
   Genes: ayp1020_RS08865 and ayp1020_RS08870

3. adenosine 3',5'-bisphosphate,sulfite:oxidized-thioredoxin oxidoreductase (3'-phosphoadenosine-5'-phosphosulfate -forming) (rxn05239_c0), EC 1.8.4.8
   3-phosphoadenylylsulfate + trdrd → Adenosine 3-5-bisphosphate + H+ + Sulfite + trdox  (cytosol)
   Genes: ayp1020_RS08875